AGORA2 Campylobacter coli H6: Purine synthesis
Organism: Campylobacter coli H6
11 reactions and 13 genes.

- N6-(1,2-Dicarboxyethyl)-AMP <=> AMP + Fumarate in the cytosol. adenylsuccinate lyase (EC 4.3.2.2), encoded by (CCO91_RS01075 or purB [WP_002779145.1] or WP_002841444.1 or WP_002779069.1 or CCO91_RS05510) or (CCO91_RS05510 or WP_002779069.1 or WP_002841444.1 or purB [WP_002779145.1] or CCO91_RS01075).
- (S)-2-[5-Amino-1-(5-phospho-D-ribosyl)imidazole-4-carboxamido]succinate <=> 5-Amino-1-(5-Phospho-D-ribosyl)imidazole-4-carboxamide + Fumarate in the cytosol. adenylosuccinate lyase (EC 4.3.2.2), encoded by (WP_002841444.1 or WP_002779069.1 or CCO91_RS01075 or purB [WP_002779145.1] or CCO91_RS05510) or (CCO91_RS05510 or purB [WP_002779145.1] or CCO91_RS01075 or WP_002779069.1 or WP_002841444.1).
- 10-Formyltetrahydrofolate + 5-Amino-1-(5-Phospho-D-ribosyl)imidazole-4-carboxamide <=> 5-Formamido-1-(5-phospho-D-ribosyl)imidazole-4-carboxamide + 5,6,7,8-Tetrahydrofolate in the cytosol. Phosphoribosylaminoimidazolecarboxamide Formyltransferase (EC 2.1.2.3), no gene assigned.
- H2O + IMP <=> 5-Formamido-1-(5-phospho-D-ribosyl)imidazole-4-carboxamide in the cytosol. IMP Cyclohydrolase (EC 2.1.2.3, 3.5.4.10), no gene assigned.
- L-glutamine + H2O + 5-Phospho-alpha-D-ribose 1-diphosphate => L-glutamate + Diphosphate + 5-Phospho-beta-D-ribosylamine in the cytosol. Glutamine Phosphoribosyldiphosphate Amidotransferase (EC 2.4.2.14), encoded by 887309.3.1057.peg.
- ATP + Glycine + 5-Phospho-beta-D-ribosylamine => ADP + N1-(5-Phospho-D-ribosyl)glycinamide + H+ + phosphate in the cytosol. phosphoribosylglycinamide synthetase (EC 6.3.4.13), encoded by 887309.3.1301.peg.
- 10-Formyltetrahydrofolate + N1-(5-Phospho-D-ribosyl)glycinamide => N2-Formyl-N1-(5-phospho-D-ribosyl)glycinamide + H+ + 5,6,7,8-Tetrahydrofolate in the cytosol. phosphoribosylglycinamide formyltransferase, irreversible (EC 2.1.2.2), encoded by 887309.3.1147_3.peg.
- ATP + N2-Formyl-N1-(5-phospho-D-ribosyl)glycinamide + L-glutamine + H2O => ADP + 2-(Formamido)-N1-(5-phospho-D-ribosyl)acetamidine + L-glutamate + H+ + phosphate in the cytosol. Phosphoribosylformylglycinamidine Synthase (EC 6.3.5.3), encoded by 887309.3.726_7.peg or 887309.3.727_6.peg.
- ATP + 2-(Formamido)-N1-(5-phospho-D-ribosyl)acetamidine => ADP + 5-amino-1-(5-phospho-D-ribosyl)imidazole + 2 H+ + phosphate in the cytosol. phosphoribosylaminoimidazole synthase (EC 6.3.3.1), encoded by 887309.3.545_8.peg.
- 5-amino-1-(5-phospho-D-ribosyl)imidazole + ATP + Bicarbonate => 5-amino-1-(5-phospho-D-ribosyl)imidazole-4-carboxylate + ADP + H+ + phosphate in the cytosol. Phosphoribosylaminoimidazole carboxylase (EC 4.1.1.21), encoded by 887309.3.318_22.peg.
- 5-amino-1-(5-phospho-D-ribosyl)imidazole-4-carboxylate + L-aspartate + ATP => (S)-2-[5-Amino-1-(5-phospho-D-ribosyl)imidazole-4-carboxamido]succinate + ADP + H+ + phosphate in the cytosol. phosphoribosylaminoimidazolesuccinocarboxamide synthase (EC 6.3.2.6), encoded by 887309.3.725_10.peg.